AGORA2 Staphylococcus aureus M0035: Pyrimidine synthesis
Organism: Staphylococcus aureus M0035
23 reactions and 14 genes.

- 2 ATP + L-glutamine + H2O + Bicarbonate => 2 ADP + Carbamoyl phosphate + L-glutamate + 2 H+ + phosphate in the cytosol. Carbamoyl-Phosphate Synthase (Glutamine-Hydrolysing) (EC 6.3.5.5), encoded by 1157006.3.664_4.peg or 1157006.3.665_1.peg.
- L-aspartate + Carbamoyl phosphate => N-Carbamoyl-L-aspartate + H+ + phosphate in the cytosol. aspartate carbamoyltransferase (EC 2.1.3.2), encoded by 1157006.3.662_5.peg.
- (S)-dihydroorotate + H2O <=> N-Carbamoyl-L-aspartate + H+ in the cytosol. Dihydroorotase (EC 3.5.2.3), encoded by 1157006.3.663_6.peg.
- ATP + L-glutamine + H2O + UTP => ADP + CTP + L-glutamate + 2 H+ + phosphate in the cytosol. CTP Synthase (Glutamine) (EC 6.3.4.2), encoded by 1157006.3.1630_19.peg.
- (S)-dihydroorotate + Ubiquinone-8 => Orotate + Ubiquinol-8 in the cytosol. dihydoorotic acid dehydrogenase (quinone8) (EC 1.3.5.2), encoded by 1157006.3.2088_12.peg.
- Orotate + 5-Phospho-alpha-D-ribose 1-diphosphate => Orotidine 5-phosphate + Diphosphate in the cytosol. Orotidine-5-phosphate pyrophosphate phosphoribosyltransferase (EC 2.4.2.10), encoded by 1157006.3.667_13.peg.
- H+ + Orotidine 5-phosphate => CO2 + UMP in the cytosol. Orotidine-5-Phosphate Decarboxylase (EC 4.1.1.23), encoded by 1157006.3.666_14.peg.
- (S)-dihydroorotate + Menaquinone 8 => Menaquinol 8 + Orotate in the cytosol. dihydroorotic acid (menaquinone-8) (EC 1.3.5.2), encoded by 1157006.3.2088_12.peg.
- ATP + Uridine => ADP + H+ + UMP in the cytosol. Uridine Kinase (ATP:Uridine) (EC 2.7.1.213, 2.7.1.48), encoded by SWG_RS09735.
- Cytidine + dCTP => CMP + dCDP + H+ in the cytosol. cytidine kinase (dCTP:Cytidine) (EC 2.7.1.48), encoded by SWG_RS09735.
- Cytidine + dUTP => CMP + dUDP + H+ in the cytosol. cytidine kinase (dUTP:Cytidine) (EC 2.7.1.48), encoded by SWG_RS09735.
- Cytidine + dATP => CMP + dADP + H+ in the cytosol. cytidine kinase (dATP:Cytidine) (EC 2.7.1.48), encoded by SWG_RS09735.
- Cytidine + dGTP => CMP + dGDP + H+ in the cytosol. cytidine kinase (dGTP:Cytidine) (EC 2.7.1.48), encoded by SWG_RS09735.
- Cytidine + dTTP => CMP + dTDP + H+ in the cytosol. cytidine kinase (dTTP:Cytidine) (EC 2.7.1.48), encoded by SWG_RS09735.
- GTP + Uridine => GDP + H+ + UMP in the cytosol. uridine kinase (GTP:Uridine) (EC 2.7.1.48), encoded by SWG_RS09735.
- ITP(3-) + Uridine => H+ + IDP(3-) + UMP in the cytosol. uridine kinase (ITP:Uridine) (EC 2.7.1.48), encoded by SWG_RS09735.
- Uridine + UTP => H+ + UDP + UMP in the cytosol. uridine kinase (UTP:Uridine) (EC 2.7.1.48), encoded by SWG_RS09735.
- dCTP + Uridine => dCDP + H+ + UMP in the cytosol. uridine kinase (dCTP:Uridine) (EC 2.7.1.48), encoded by SWG_RS09735.
- dUTP + Uridine => dUDP + H+ + UMP in the cytosol. uridine kinase (dUTP:Uridine) (EC 2.7.1.48), encoded by SWG_RS09735.
- dATP + Uridine => dADP + H+ + UMP in the cytosol. uridine kinase (dATP:Uridine) (EC 2.7.1.48), encoded by SWG_RS09735.
- dGTP + Uridine => dGDP + H+ + UMP in the cytosol. uridine kinase (dGTP:Uridine) (EC 2.7.1.48), encoded by SWG_RS09735.
- dTTP + Uridine => dTDP + H+ + UMP in the cytosol. uridine kinase (dTTP:Uridine) (EC 2.7.1.48), encoded by SWG_RS09735.
- alpha-D-Ribose 5-phosphate + uracil <=> H2O + Pseudouridine 5-phosphate in the cytosol. yUMP synthetase (EC 4.2.1.70), encoded by (SWG_RS12775 and SWG_RS07770) or (unknown gene and SWG_RS07400 and unknown gene and SWG_RS09160 and SWG_RS10415 and unknown gene).

Genes: 1157006.3.662_5.peg, 1157006.3.664_4.peg, 1157006.3.665_1.peg, 1157006.3.1630_19.peg, 1157006.3.2088_12.peg, 1157006.3.663_6.peg, 1157006.3.666_14.peg, 1157006.3.667_13.peg, SWG_RS09735, SWG_RS12775, SWG_RS07770, SWG_RS07400, SWG_RS09160, SWG_RS10415